Biosynthesis of amino acids - Mycobacterium sp. MOTT36Y
KEGG pathway mmm01230
Organism: Mycobacterium sp. MOTT36Y (Prokaryotes > Bacteria > Actinomycetota > Mycobacterium)
Genes are placed on KEGG's reference pathway by orthology. The organism may not use every step.
Class: Pathway map

[Valine/isoleucine biosynthesis, pyruvate => valine / 2-oxobutanoate => isoleucine (module M00019, complete in this genome)]
Step 1: Pyruvate => (S)-2-Acetolactate. (S)-2-Acetolactate + CO2 <=> 2 Pyruvate (R00226, EC 2.2.1.6). Catalysed by acetolactate synthase I/II/III large subunit: W7S_02730, W7S_18135, W7S_18365, W7S_21555, W7S_24285, W7S_25195; acetolactate synthase I/III small subunit: ilvH (W7S_18360).
Step 2: (S)-2-Acetolactate <=> 3-Hydroxy-3-methyl-2-oxobutanoic acid (R05071, EC 1.1.1.86). Catalysed by ketol-acid reductoisomerase: W7S_18355.
Step 3: 3-Hydroxy-3-methyl-2-oxobutanoic acid => (R)-2,3-Dihydroxy-3-methylbutanoate. (R)-2,3-Dihydroxy-3-methylbutanoate + NADP+ <=> 3-Hydroxy-3-methyl-2-oxobutanoic acid + NADPH + H+ (R04440, EC 1.1.1.86). Catalysed by ketol-acid reductoisomerase: W7S_18355.
* Alternative to steps 2-3: (S)-2-Acetolactate => (R)-2,3-Dihydroxy-3-methylbutanoate. (R)-2,3-Dihydroxy-3-methylbutanoate + NADP+ <=> (S)-2-Acetolactate + NADPH + H+ (R04439, EC 1.1.1.86). Catalysed by ketol-acid reductoisomerase: W7S_18355.
Step 4: (R)-2,3-Dihydroxy-3-methylbutanoate => 3-Methyl-2-oxobutanoic acid. (R)-2,3-Dihydroxy-3-methylbutanoate <=> 3-Methyl-2-oxobutanoic acid + H2O (R04441, EC 4.2.1.9). Catalysed by dihydroxy-acid dehydratase: W7S_24565.
Step 5: 3-Methyl-2-oxobutanoic acid <=> L-Valine. L-Valine + 2-Oxoglutarate <=> 3-Methyl-2-oxobutanoic acid + L-Glutamate (R01214, EC 2.6.1.42). Catalysed by branched-chain amino acid aminotransferase: W7S_10600.
Step 6: New starting compound: 2-Oxobutanoate => (S)-2-Aceto-2-hydroxybutanoate. Pyruvate + 2-Oxobutanoate <=> (S)-2-Aceto-2-hydroxybutanoate + CO2 (R08648, EC 2.2.1.6). Catalysed by acetolactate synthase I/II/III large subunit: W7S_02730, W7S_18135, W7S_18365, W7S_21555, W7S_24285, W7S_25195; acetolactate synthase I/III small subunit: ilvH.
Step 7: (S)-2-Aceto-2-hydroxybutanoate <=> (R)-3-Hydroxy-3-methyl-2-oxopentanoate (R05069, EC 1.1.1.86). Catalysed by ketol-acid reductoisomerase: W7S_18355.
Step 8: (R)-3-Hydroxy-3-methyl-2-oxopentanoate => (R)-2,3-Dihydroxy-3-methylpentanoate. (R)-2,3-Dihydroxy-3-methylpentanoate + NADP+ <=> (R)-3-Hydroxy-3-methyl-2-oxopentanoate + NADPH + H+ (R05068, EC 1.1.1.86). Catalysed by ketol-acid reductoisomerase: W7S_18355.
Step 9: (R)-2,3-Dihydroxy-3-methylpentanoate => (S)-3-Methyl-2-oxopentanoic acid. (R)-2,3-Dihydroxy-3-methylpentanoate <=> (S)-3-Methyl-2-oxopentanoic acid + H2O (R05070, EC 4.2.1.9). Catalysed by dihydroxy-acid dehydratase: W7S_24565.
Step 10: (S)-3-Methyl-2-oxopentanoic acid <=> L-Isoleucine. L-Isoleucine + 2-Oxoglutarate <=> (S)-3-Methyl-2-oxopentanoic acid + L-Glutamate (R02199, EC 2.6.1.42). Catalysed by branched-chain amino acid aminotransferase: W7S_10600.

[Lysine biosynthesis, succinyl-DAP pathway, aspartate => lysine (module M00016, complete in this genome)]
Step 1: L-Aspartate => 4-Phospho-L-aspartate. ATP + L-Aspartate <=> ADP + 4-Phospho-L-aspartate (R00480, EC 2.7.2.4). Catalysed by aspartate kinase: W7S_01700.
Step 2: 4-Phospho-L-aspartate => L-Aspartate 4-semialdehyde. L-Aspartate 4-semialdehyde + Orthophosphate + NADP+ <=> 4-Phospho-L-aspartate + NADPH + H+ (R02291, EC 1.2.1.11). Catalysed by aspartate-semialdehyde dehydrogenase: W7S_01705.
Step 3: L-Aspartate 4-semialdehyde => (2S,4S)-4-Hydroxy-2,3,4,5-tetrahydrodipicolinate. L-Aspartate 4-semialdehyde + Pyruvate <=> (2S,4S)-4-Hydroxy-2,3,4,5-tetrahydrodipicolinate + H2O (R10147, EC 4.3.3.7). Catalysed by 4-hydroxy-tetrahydrodipicolinate synthase: W7S_06935, W7S_16445, W7S_17370.
Step 4: (2S,4S)-4-Hydroxy-2,3,4,5-tetrahydrodipicolinate => 2,3,4,5-Tetrahydrodipicolinate. 2,3,4,5-Tetrahydrodipicolinate + NAD+ + H2O <=> (2S,4S)-4-Hydroxy-2,3,4,5-tetrahydrodipicolinate + NADH + H+ (R04198, EC 1.17.1.8). Catalysed by 4-hydroxy-tetrahydrodipicolinate reductase: W7S_17450, W7S_17460. Alternatively: 2,3,4,5-Tetrahydrodipicolinate + NADP+ + H2O <=> (2S,4S)-4-Hydroxy-2,3,4,5-tetrahydrodipicolinate + NADPH + H+ (R04199, EC 1.17.1.8). Catalysed by 4-hydroxy-tetrahydrodipicolinate reductase: W7S_17450, W7S_17460.
Step 5: 2,3,4,5-Tetrahydrodipicolinate => N-Succinyl-2-L-amino-6-oxoheptanedioate. Succinyl-CoA + 2,3,4,5-Tetrahydrodipicolinate + H2O <=> CoA + N-Succinyl-2-L-amino-6-oxoheptanedioate (R04365, EC 2.3.1.117). Catalysed by 2,3,4,5-tetrahydropyridine-2,6-dicarboxylate N-succinyltransferase: W7S_06105.
Step 6: N-Succinyl-2-L-amino-6-oxoheptanedioate => N-Succinyl-LL-2,6-diaminoheptanedioate. N-Succinyl-LL-2,6-diaminoheptanedioate + 2-Oxoglutarate <=> N-Succinyl-2-L-amino-6-oxoheptanedioate + L-Glutamate (R04475, EC 2.6.1.17). Catalysed by acetylornithine/N-succinyldiaminopimelate aminotransferase: argD (W7S_14670); N-succinyldiaminopimelate aminotransferase: W7S_04170.
Step 7: N-Succinyl-LL-2,6-diaminoheptanedioate => LL-2,6-Diaminoheptanedioate. N-Succinyl-LL-2,6-diaminoheptanedioate + H2O <=> Succinate + LL-2,6-Diaminoheptanedioate (R02734, EC 3.5.1.18). Catalysed by succinyl-diaminopimelate desuccinylase: W7S_06120.
Step 8: LL-2,6-Diaminoheptanedioate <=> meso-2,6-Diaminoheptanedioate (R02735, EC 5.1.1.7). Catalysed by diaminopimelate epimerase: dapF (W7S_17240).
Step 9: meso-2,6-Diaminoheptanedioate => L-Lysine. meso-2,6-Diaminoheptanedioate <=> L-Lysine + CO2 (R00451, EC 4.1.1.20). Catalysed by diaminopimelate decarboxylase: W7S_05205, W7S_06550, W7S_14395.

[Methionine biosynthesis, aspartate => homoserine => methionine (module M00017, complete in this genome)]
Step 1: L-Aspartate => 4-Phospho-L-aspartate. Reaction R00480 (W7S_01700), as in step 1 of module M00016.
Step 2: 4-Phospho-L-aspartate => L-Aspartate 4-semialdehyde. Reaction R02291 (W7S_01705), as in step 2 of module M00016.
Step 3: L-Aspartate 4-semialdehyde => L-Homoserine. L-Homoserine + NAD+ <=> L-Aspartate 4-semialdehyde + NADH + H+ (R01773, EC 1.1.1.3). Catalysed by homoserine dehydrogenase: W7S_06555. Alternatively: L-Homoserine + NADP+ <=> L-Aspartate 4-semialdehyde + NADPH + H+ (R01775, EC 1.1.1.3). Catalysed by homoserine dehydrogenase: W7S_06555.
Step 4: L-Homoserine => O-Succinyl-L-homoserine. Succinyl-CoA + L-Homoserine <=> CoA + O-Succinyl-L-homoserine (R01777, EC 2.3.1.46). Catalysed by homoserine O-acetyltransferase/O-succinyltransferase: metX (W7S_20870).
Step 5: O-Succinyl-L-homoserine => L-Cystathionine. O-Succinyl-L-homoserine + L-Cysteine <=> L-Cystathionine + Succinate (R03260, EC 2.5.1.48). Catalysed by cystathionine gamma-synthase: W7S_05425.
Step 6: From the product of step 3: L-Homoserine => O-Phospho-L-homoserine. ATP + L-Homoserine <=> ADP + O-Phospho-L-homoserine (R01771, EC 2.7.1.39). Catalysed by homoserine kinase: W7S_06565.
Step 7: O-Phospho-L-homoserine => L-Cystathionine. Reaction R13363. No gene is listed for this step.
Step 8: L-Cystathionine => L-Homocysteine. L-Cystathionine + H2O <=> L-Homocysteine + Ammonia + Pyruvate (R01286, EC 4.4.1.13). Catalysed by cysteine-S-conjugate beta-lyase: W7S_09830.
Step 9: L-Homocysteine => L-Methionine. 5-Methyltetrahydrofolate + L-Homocysteine <=> Tetrahydrofolate + L-Methionine (R00946, EC 2.1.1.13). Catalysed by 5-methyltetrahydrofolate--homocysteine methyltransferase: metH (W7S_11480). Alternatively: 5-Methyltetrahydropteroyltri-L-glutamate + L-Homocysteine <=> Tetrahydropteroyltri-L-glutamate + L-Methionine (R04405, EC 2.1.1.14). Catalysed by 5-methyltetrahydropteroyltriglutamate--homocysteine methyltransferase: W7S_05705.

[Histidine biosynthesis, PRPP => histidine (module M00026, complete in this genome)]
Step 1: 5-Phospho-alpha-D-ribose 1-diphosphate => 1-(5-Phospho-D-ribosyl)-ATP. 1-(5-Phospho-D-ribosyl)-ATP + Diphosphate <=> ATP + 5-Phospho-alpha-D-ribose 1-diphosphate (R01071, EC 2.4.2.17). Catalysed by ATP phosphoribosyltransferase: hisG (W7S_11545).
Step 2: 1-(5-Phospho-D-ribosyl)-ATP => Phosphoribosyl-AMP. 1-(5-Phospho-D-ribosyl)-ATP + H2O <=> Phosphoribosyl-AMP + Diphosphate (R04035, EC 3.6.1.31). Catalysed by phosphoribosyl-ATP pyrophosphohydrolase: hisE (W7S_11540).
Step 3: Phosphoribosyl-AMP => 5-(5-Phospho-D-ribosylaminoformimino)-1-(5-phosphoribosyl)-imidazole-4-carboxamide. Phosphoribosyl-AMP + H2O <=> 5-(5-Phospho-D-ribosylaminoformimino)-1-(5-phosphoribosyl)-imidazole-4-carboxamide (R04037, EC 3.5.4.19). Catalysed by phosphoribosyl-AMP cyclohydrolase: hisI (W7S_14990).
Step 4: 5-(5-Phospho-D-ribosylaminoformimino)-1-(5-phosphoribosyl)-imidazole-4-carboxamide <=> N-(5'-Phospho-D-1'-ribulosylformimino)-5-amino-1-(5''-phospho-D-ribosyl)-4-imidazolecarboxamide (R04640, EC 5.3.1.16). Catalysed by phosphoribosyl isomerase A: W7S_15005.
Step 5: N-(5'-Phospho-D-1'-ribulosylformimino)-5-amino-1-(5''-phospho-D-ribosyl)-4-imidazolecarboxamide => D-erythro-1-(Imidazol-4-yl)glycerol 3-phosphate. N-(5'-Phospho-D-1'-ribulosylformimino)-5-amino-1-(5''-phospho-D-ribosyl)-4-imidazolecarboxamide + L-Glutamine <=> D-erythro-1-(Imidazol-4-yl)glycerol 3-phosphate + 1-(5'-Phosphoribosyl)-5-amino-4-imidazolecarboxamide + L-Glutamate (R04558, EC 4.3.2.10). Catalysed by imidazole glycerol-phosphate synthase subunit HisF: W7S_14995; imidazole glycerol-phosphate synthase subunit HisH: hisH (W7S_15010).
Step 6: D-erythro-1-(Imidazol-4-yl)glycerol 3-phosphate => 3-(Imidazol-4-yl)-2-oxopropyl phosphate. D-erythro-1-(Imidazol-4-yl)glycerol 3-phosphate <=> 3-(Imidazol-4-yl)-2-oxopropyl phosphate + H2O (R03457, EC 4.2.1.19). Catalysed by imidazoleglycerol-phosphate dehydratase: hisB (W7S_15015).
Step 7: 3-(Imidazol-4-yl)-2-oxopropyl phosphate => L-Histidinol phosphate. L-Histidinol phosphate + 2-Oxoglutarate <=> 3-(Imidazol-4-yl)-2-oxopropyl phosphate + L-Glutamate (R03243, EC 2.6.1.9). Catalysed by histidinol-phosphate aminotransferase: W7S_01250, W7S_10320, W7S_15020, W7S_21540.
Step 8: L-Histidinol phosphate => L-Histidinol. L-Histidinol phosphate + H2O <=> L-Histidinol + Orthophosphate (R03013, EC 3.1.3.15). Catalysed by histidinol-phosphatase: W7S_19340.
Step 9: L-Histidinol => L-Histidinal. L-Histidinol + NAD+ <=> L-Histidinal + NADH + H+ (R03012, EC 1.1.1.23). Catalysed by histidinol dehydrogenase: hisD (W7S_15025).
Step 10: L-Histidinal => L-Histidine. L-Histidinal + H2O + NAD+ <=> L-Histidine + NADH + H+ (R01163, EC 1.1.1.23). Catalysed by histidinol dehydrogenase: hisD.

[Glycolysis, core module involving three-carbon compounds (module M00002, complete in this genome)]
Step 1: Glycerone phosphate <=> D-Glyceraldehyde 3-phosphate. D-Glyceraldehyde 3-phosphate <=> Glycerone phosphate (R01015, EC 5.3.1.1). Catalysed by triosephosphate isomerase (TIM): tpiA (W7S_16000).
Step 2: D-Glyceraldehyde 3-phosphate <=> 3-Phospho-D-glyceroyl phosphate. D-Glyceraldehyde 3-phosphate + Orthophosphate + NAD+ <=> 3-Phospho-D-glyceroyl phosphate + NADH + H+ (R01061, EC 1.2.1.12). Catalysed by glyceraldehyde 3-phosphate dehydrogenase (phosphorylating): W7S_16010.
Step 3: 3-Phospho-D-glyceroyl phosphate <=> 3-Phospho-D-glycerate. ATP + 3-Phospho-D-glycerate <=> ADP + 3-Phospho-D-glyceroyl phosphate (R01512, EC 2.7.2.3). Catalysed by phosphoglycerate kinase: pgk (W7S_16005).
Step 4: 3-Phospho-D-glycerate <=> 2-Phospho-D-glycerate. 2-Phospho-D-glycerate <=> 3-Phospho-D-glycerate (R01518, EC 5.4.2.11). Catalysed by 2,3-bisphosphoglycerate-dependent phosphoglycerate mutase: gpmA (W7S_22895).
Step 5: 2-Phospho-D-glycerate <=> Phosphoenolpyruvate. 2-Phospho-D-glycerate <=> Phosphoenolpyruvate + H2O (R00658, EC 4.2.1.11). Catalysed by enolase 1/2/3: eno (W7S_05225).
Step 6: Phosphoenolpyruvate => Pyruvate. ATP + Pyruvate <=> ADP + Phosphoenolpyruvate (R00200, EC 2.7.1.40). Catalysed by pyruvate kinase: W7S_14940.

[Ornithine biosynthesis, glutamate => ornithine (module M00028, complete in this genome)]
Step 1: L-Glutamate => N-Acetyl-L-glutamate. Acetyl-CoA + L-Glutamate <=> CoA + N-Acetyl-L-glutamate (R00259, EC 2.3.1.1). Catalysed by amino-acid N-acetyltransferase: W7S_17340; glutamate N-acetyltransferase / amino-acid N-acetyltransferase: argJ (W7S_14680); N-acetylglutamate synthase: W7S_23260.
Step 2: N-Acetyl-L-glutamate => N-Acetyl-L-glutamate 5-phosphate. ATP + N-Acetyl-L-glutamate <=> ADP + N-Acetyl-L-glutamate 5-phosphate (R02649, EC 2.7.2.8). Catalysed by acetylglutamate kinase: W7S_14675.
Step 3: N-Acetyl-L-glutamate 5-phosphate => N-Acetyl-L-glutamate 5-semialdehyde. N-Acetyl-L-glutamate 5-semialdehyde + Orthophosphate + NADP+ <=> N-Acetyl-L-glutamate 5-phosphate + NADPH + H+ (R03443, EC 1.2.1.38). Catalysed by N-acetyl-gamma-glutamyl-phosphate reductase: argC (W7S_14685).
Step 4: N-Acetyl-L-glutamate 5-semialdehyde => N-Acetylornithine. N-Acetylornithine + 2-Oxoglutarate <=> N-Acetyl-L-glutamate 5-semialdehyde + L-Glutamate (R02283, EC 2.6.1.11). Catalysed by acetylornithine/N-succinyldiaminopimelate aminotransferase: argD.
Step 5: N-Acetylornithine => L-Ornithine. N-Acetylornithine + L-Glutamate <=> L-Ornithine + N-Acetyl-L-glutamate (R02282, EC 2.3.1.35). Catalysed by glutamate N-acetyltransferase / amino-acid N-acetyltransferase: argJ.

[Pentose phosphate pathway, non-oxidative phase, fructose-6P => ribose-5P (module M00007, complete in this genome)]
Step 1: D-Fructose 6-phosphate + D-Glyceraldehyde 3-phosphate <=> D-Erythrose 4-phosphate + D-Xylulose 5-phosphate (R01067, EC 2.2.1.1). Catalysed by transketolase: W7S_15950.
Step 2: D-Erythrose 4-phosphate + D-Fructose 6-phosphate <=> Sedoheptulose 7-phosphate + D-Glyceraldehyde 3-phosphate. Sedoheptulose 7-phosphate + D-Glyceraldehyde 3-phosphate <=> D-Erythrose 4-phosphate + D-Fructose 6-phosphate (R08575, EC 2.2.1.2). Catalysed by transaldolase: W7S_15810, W7S_15955.
Step 3: Sedoheptulose 7-phosphate + D-Glyceraldehyde 3-phosphate <=> D-Ribose 5-phosphate + D-Xylulose 5-phosphate (R01641, EC 2.2.1.1). Catalysed by transketolase: W7S_15950.
Step 4: D-Xylulose 5-phosphate <=> D-Ribulose 5-phosphate. D-Ribulose 5-phosphate <=> D-Xylulose 5-phosphate (R01529, EC 5.1.3.1). Catalysed by ribulose-phosphate 3-epimerase: W7S_16120.
Step 5: D-Ribulose 5-phosphate <=> D-Ribose 5-phosphate. D-Ribose 5-phosphate <=> D-Ribulose 5-phosphate (R01056, EC 5.3.1.6). Catalysed by ribose 5-phosphate isomerase B: W7S_07510.

[Serine biosynthesis, glycerate-3P => serine (module M00020, complete in this genome)]
Step 1: 3-Phospho-D-glycerate <=> 3-Phosphonooxypyruvate. 3-Phospho-D-glycerate + NAD+ <=> 3-Phosphonooxypyruvate + NADH + H+ (R01513, EC 1.1.1.95). Catalysed by D-3-phosphoglycerate dehydrogenase / 2-oxoglutarate reductase: W7S_09100, W7S_15375, W7S_18340, W7S_21625.
Step 2: 3-Phosphonooxypyruvate <=> O-Phospho-L-serine. O-Phospho-L-serine + 2-Oxoglutarate <=> 3-Phosphonooxypyruvate + L-Glutamate (R04173, EC 2.6.1.52). Catalysed by phosphoserine aminotransferase: W7S_04350.
Step 3: O-Phospho-L-serine => L-Serine. O-Phospho-L-serine + H2O <=> L-Serine + Orthophosphate (R00582, EC 3.1.3.3). Catalysed by phosphoserine phosphatase: W7S_18695.

[Citrate cycle, first carbon oxidation, oxaloacetate => 2-oxoglutarate (module M00010, complete in this genome)]
Step 1: Oxaloacetate + Acetyl-CoA => Citrate. Citrate + CoA <=> Acetyl-CoA + H2O + Oxaloacetate (R00351, EC 2.3.3.1, 2.3.3.5). Catalysed by citrate synthase: W7S_01470, W7S_04370, gltA (W7S_04385).
Step 2: Citrate => Isocitrate. Citrate <=> cis-Aconitate + H2O (R01325, EC 4.2.1.3). Catalysed by aconitate hydratase: W7S_09195, W7S_15605. Then: Isocitrate <=> cis-Aconitate + H2O (R01900, EC 4.2.1.3). Catalysed by aconitate hydratase: W7S_09195, W7S_15605. Alternatively: Citrate <=> Isocitrate (R01324, EC 4.2.1.3). Catalysed by aconitate hydratase: W7S_09195, W7S_15605.
Step 3: Isocitrate => 2-Oxoglutarate. Isocitrate + NADP+ <=> Oxalosuccinate + NADPH + H+ (R01899, EC 1.1.1.42). Catalysed by isocitrate dehydrogenase: W7S_20855, W7S_20860. Then: Oxalosuccinate <=> 2-Oxoglutarate + CO2 (R00268, EC 1.1.1.42). Catalysed by isocitrate dehydrogenase: W7S_20855, W7S_20860. Alternatively: Isocitrate + NADP+ <=> 2-Oxoglutarate + CO2 + NADPH + H+ (R00267, EC 1.1.1.42). Catalysed by isocitrate dehydrogenase: W7S_20855, W7S_20860.

[Proline biosynthesis, glutamate => proline (module M00015, complete in this genome)]
Step 1: L-Glutamate => L-Glutamyl 5-phosphate. ATP + L-Glutamate <=> ADP + L-Glutamyl 5-phosphate (R00239, EC 2.7.2.11). Catalysed by glutamate 5-kinase: W7S_07620.
Step 2: L-Glutamyl 5-phosphate => L-Glutamate 5-semialdehyde. L-Glutamate 5-semialdehyde + Orthophosphate + NADP+ <=> L-Glutamyl 5-phosphate + NADPH + H+ (R03313, EC 1.2.1.41). Catalysed by glutamate-5-semialdehyde dehydrogenase: proA (W7S_07675).
Step 3: L-Glutamate 5-semialdehyde => (S)-1-Pyrroline-5-carboxylate. L-Glutamate 5-semialdehyde <=> (S)-1-Pyrroline-5-carboxylate + H2O (R03314). Non-enzymatic.
Step 4: (S)-1-Pyrroline-5-carboxylate => L-Proline. L-Proline + NADP+ <=> (S)-1-Pyrroline-5-carboxylate + NADPH + H+ (R01251, EC 1.5.1.2). Catalysed by pyrroline-5-carboxylate reductase: W7S_22855.

[Arginine biosynthesis, ornithine => arginine (module M00844, complete in this genome)]
Step 1: Carbamoyl phosphate + L-Ornithine => L-Citrulline. Carbamoyl phosphate + L-Ornithine <=> Orthophosphate + L-Citrulline (R01398, EC 2.1.3.3). Catalysed by ornithine carbamoyltransferase: W7S_14665.
Step 2: L-Citrulline + L-Aspartate => N-(L-Arginino)succinate. ATP + L-Citrulline + L-Aspartate <=> AMP + Diphosphate + N-(L-Arginino)succinate (R01954, EC 6.3.4.5). Catalysed by argininosuccinate synthase: W7S_14655.
Step 3: N-(L-Arginino)succinate => L-Arginine + Fumarate. N-(L-Arginino)succinate <=> Fumarate + L-Arginine (R01086, EC 4.3.2.1). Catalysed by argininosuccinate lyase: W7S_14650.

[Cysteine biosynthesis, serine => cysteine (module M00021, complete in this genome)]
Step 1: L-Serine => O-Acetyl-L-serine. L-Serine + Acetyl-CoA <=> O-Acetyl-L-serine + CoA (R00586, EC 2.3.1.30). Catalysed by serine O-acetyltransferase: W7S_09530.
Step 2: O-Acetyl-L-serine + Hydrogen sulfide => L-Cysteine. O-Acetyl-L-serine + Hydrogen sulfide <=> L-Cysteine + Acetate (R00897, EC 2.5.1.47). Catalysed by cysteine synthase: W7S_01905, W7S_09535.

[Cysteine biosynthesis, homocysteine + serine => cysteine (module M00338, complete in this genome)]
Step 1: L-Serine + L-Homocysteine => L-Cystathionine. L-Serine + L-Homocysteine <=> L-Cystathionine + H2O (R01290, EC 4.2.1.22). Catalysed by cystathionine beta-synthase: W7S_05415.
Step 2: L-Cystathionine => L-Cysteine. L-Cystathionine + H2O <=> L-Cysteine + Ammonia + 2-Oxobutanoate (R01001, EC 4.4.1.1). Catalysed by cystathionine gamma-lyase: W7S_18450.

[Shikimate pathway, phosphoenolpyruvate + erythrose-4P => chorismate (module M00022, partly present)]
Step 1: Phosphoenolpyruvate + D-Erythrose 4-phosphate => 2-Dehydro-3-deoxy-D-arabino-heptonate 7-phosphate. Phosphoenolpyruvate + D-Erythrose 4-phosphate + H2O <=> 2-Dehydro-3-deoxy-D-arabino-heptonate 7-phosphate + Orthophosphate (R01826, EC 2.5.1.54). Catalysed by 3-deoxy-7-phosphoheptulonate synthase: W7S_09325, W7S_10760.
Step 2: 2-Dehydro-3-deoxy-D-arabino-heptonate 7-phosphate => 3-Dehydroquinate. 2-Dehydro-3-deoxy-D-arabino-heptonate 7-phosphate <=> 3-Dehydroquinate + Orthophosphate (R03083, EC 4.2.3.4). Catalysed by 3-dehydroquinate synthase: aroB (W7S_16315).
Step 3: 3-Dehydroquinate => 3-Dehydroshikimate. 3-Dehydroquinate <=> 3-Dehydroshikimate + H2O (R03084, EC 4.2.1.10). Catalysed by 3-dehydroquinate dehydratase II: W7S_16310.
Step 4: 3-Dehydroshikimate => Shikimate. Reaction R02413. No gene is listed for this step.
Step 5: Shikimate => Shikimate 3-phosphate. ATP + Shikimate <=> ADP + Shikimate 3-phosphate (R02412, EC 2.7.1.71). Catalysed by shikimate kinase: aroK (W7S_16320).
Step 6: Shikimate 3-phosphate => 5-O-(1-Carboxyvinyl)-3-phosphoshikimate. Phosphoenolpyruvate + Shikimate 3-phosphate <=> Orthophosphate + 5-O-(1-Carboxyvinyl)-3-phosphoshikimate (R03460, EC 2.5.1.19). Catalysed by 3-phosphoshikimate 1-carboxyvinyltransferase: W7S_20200.
Step 7: 5-O-(1-Carboxyvinyl)-3-phosphoshikimate => Chorismate. 5-O-(1-Carboxyvinyl)-3-phosphoshikimate <=> Chorismate + Orthophosphate (R01714, EC 4.2.3.5). Catalysed by chorismate synthase: W7S_16325.

[Tryptophan biosynthesis, chorismate => tryptophan (module M00023, partly present)]
Step 1: Chorismate => Anthranilate. Chorismate + Ammonia <=> Anthranilate + Pyruvate + H2O (R00985, EC 4.1.3.27). Catalysed by anthranilate synthase component I: W7S_14975. Alternatively: Chorismate + L-Glutamine <=> Anthranilate + Pyruvate + L-Glutamate (R00986, EC 4.1.3.27). Catalysed by anthranilate synthase component I: W7S_14975.
Step 2: Anthranilate => N-(5-Phospho-D-ribosyl)anthranilate. N-(5-Phospho-D-ribosyl)anthranilate + Diphosphate <=> Anthranilate + 5-Phospho-alpha-D-ribose 1-diphosphate (R01073, EC 2.4.2.18). Catalysed by anthranilate phosphoribosyltransferase: trpD (W7S_10690).
Step 3: N-(5-Phospho-D-ribosyl)anthranilate <=> 1-(2-Carboxyphenylamino)-1-deoxy-D-ribulose 5-phosphate (R03509, EC 5.3.1.24). Catalysed by phosphoribosyl isomerase A: W7S_15005.
Step 4: 1-(2-Carboxyphenylamino)-1-deoxy-D-ribulose 5-phosphate => Indoleglycerol phosphate. 1-(2-Carboxyphenylamino)-1-deoxy-D-ribulose 5-phosphate <=> Indoleglycerol phosphate + CO2 + H2O (R03508, EC 4.1.1.48). Catalysed by indole-3-glycerol phosphate synthase: trpC (W7S_14965).
Step 5: Indoleglycerol phosphate => L-Tryptophan. L-Serine + Indoleglycerol phosphate <=> L-Tryptophan + D-Glyceraldehyde 3-phosphate + H2O (R02722, EC 4.2.1.20). Catalysed by tryptophan synthase alpha chain: trpA (W7S_14955); tryptophan synthase beta chain: W7S_14960.

[Phenylalanine biosynthesis, chorismate => phenylpyruvate => phenylalanine (module M00024, partly present)]
Step 1: Chorismate <=> Prephenate (R01715, EC 5.4.99.5). Catalysed by chorismate mutase: W7S_04645, W7S_12865.
Step 2: Prephenate => Phenylpyruvate. Prephenate <=> Phenylpyruvate + H2O + CO2 (R01373, EC 4.2.1.51). Catalysed by prephenate dehydratase: W7S_00955.
Step 3: Phenylpyruvate => L-Phenylalanine. L-Phenylalanine + 2-Oxoglutarate <=> Phenylpyruvate + L-Glutamate (R00694, EC 2.6.1.9). Catalysed by histidinol-phosphate aminotransferase: W7S_01250, W7S_10320, W7S_15020, W7S_21540.

[Tyrosine biosynthesis, chorismate => HPP => tyrosine (module M00025, partly present)]
Step 1: Chorismate => Prephenate. Reaction R01715 (W7S_04645, W7S_12865), as in step 1 of module M00024.
Step 2: Prephenate => 3-(4-Hydroxyphenyl)pyruvate. Prephenate + NAD+ <=> 3-(4-Hydroxyphenyl)pyruvate + CO2 + NADH + H+ (R01728, EC 1.3.1.12). Catalysed by prephenate dehydrogenase: W7S_01385.
Step 3: 3-(4-Hydroxyphenyl)pyruvate => L-Tyrosine. L-Tyrosine + 2-Oxoglutarate <=> 3-(4-Hydroxyphenyl)pyruvate + L-Glutamate (R00734, EC 2.6.1.9). Catalysed by histidinol-phosphate aminotransferase: W7S_01250, W7S_10320, W7S_15020, W7S_21540.

[Isoleucine biosynthesis, pyruvate => 2-oxobutanoate (module M00535, partly present)]
Step 1: Pyruvate => (R)-2-Methylmalate. Reaction R07399. No gene is listed for this step.
Step 2: (R)-2-Methylmalate => 2-Methylmaleate. (R)-2-Methylmalate <=> 2-Methylmaleate + H2O (R03896, EC 4.2.1.35). Catalysed by 3-isopropylmalate/(R)-2-methylmalate dehydratase large subunit: W7S_18300; 3-isopropylmalate/(R)-2-methylmalate dehydratase small subunit: leuD (W7S_18295).
Step 3: 2-Methylmaleate => D-erythro-3-Methylmalate. 2-Methylmaleate + H2O <=> D-erythro-3-Methylmalate (R03898, EC 4.2.1.35). Catalysed by 3-isopropylmalate/(R)-2-methylmalate dehydratase large subunit: W7S_18300; 3-isopropylmalate/(R)-2-methylmalate dehydratase small subunit: leuD.
Step 4: D-erythro-3-Methylmalate => 2-Oxobutanoate. 2-Oxobutanoate + CO2 + NADH + H+ <=> D-erythro-3-Methylmalate + NAD+ (R00994, EC 1.1.1.85). Catalysed by 3-isopropylmalate dehydrogenase: W7S_18335.

[Formaldehyde assimilation, ribulose monophosphate pathway (module M00345, partly present)]
Step 1: D-Ribulose 5-phosphate + Formaldehyde <=> D-arabino-Hex-3-ulose 6-phosphate. Reaction R05338. No gene is listed for this step.
Step 2: D-arabino-Hex-3-ulose 6-phosphate <=> D-Fructose 6-phosphate. Reaction R05339. No gene is listed for this step.
Step 3: D-Fructose 6-phosphate <=> D-Fructose 1,6-bisphosphate. ATP + D-Fructose 6-phosphate <=> ADP + D-Fructose 1,6-bisphosphate (R00756, EC 2.7.1.11). Catalysed by ATP-dependent phosphofructokinase / diphosphate-dependent phosphofructokinase: W7S_18395.
Step 4: D-Fructose 1,6-bisphosphate <=> D-Glyceraldehyde 3-phosphate. D-Fructose 1,6-bisphosphate <=> Glycerone phosphate + D-Glyceraldehyde 3-phosphate (R01068, EC 4.1.2.13). Catalysed by fructose-bisphosphate aldolase, class I: W7S_25620; fructose-bisphosphate aldolase, class II: W7S_23560.

[Further reactions]
* L-Threonine => 2-Oxobutanoate. L-Threonine <=> 2-Oxobutanoate + Ammonia (R00996, EC 4.3.1.19). Catalysed by threonine dehydratase: W7S_15180.
* L-Methionine => S-Adenosyl-L-methionine. Orthophosphate + Diphosphate + S-Adenosyl-L-methionine <=> ATP + L-Methionine + H2O (R00177, EC 2.5.1.6). Catalysed by S-adenosylmethionine synthetase: W7S_16170.
* O-Phospho-L-homoserine => L-Threonine. O-Phospho-L-homoserine + H2O <=> L-Threonine + Orthophosphate (R01466, EC 4.2.3.1). Catalysed by threonine synthase: W7S_06560.
* L-Arogenate => L-Phenylalanine. L-Arogenate <=> L-Phenylalanine + H2O + CO2 (R00691, EC 4.2.1.51). Catalysed by prephenate dehydratase: W7S_00955.
* D-Ribose 5-phosphate => 5-Phospho-alpha-D-ribose 1-diphosphate. ATP + D-Ribose 5-phosphate <=> AMP + 5-Phospho-alpha-D-ribose 1-diphosphate (R01049, EC 2.7.6.1). Catalysed by ribose-phosphate pyrophosphokinase: W7S_05190.
* Pyruvate => Oxaloacetate. ATP + Pyruvate + HCO3- <=> ADP + Orthophosphate + Oxaloacetate (R00344, EC 6.4.1.1). Catalysed by pyruvate carboxylase: W7S_01465.
* 3-Methyl-2-oxobutanoic acid => alpha-Isopropylmalate. alpha-Isopropylmalate + CoA <=> Acetyl-CoA + 3-Methyl-2-oxobutanoic acid + H2O (R01213, EC 2.3.3.13). Catalysed by 2-isopropylmalate synthase: W7S_01695.
* alpha-Isopropylmalate => (2R,3S)-3-Isopropylmalate. (2R,3S)-3-Isopropylmalate <=> alpha-Isopropylmalate (R10170, EC 4.2.1.33). Catalysed by 3-isopropylmalate/(R)-2-methylmalate dehydratase large subunit: W7S_18300; 3-isopropylmalate/(R)-2-methylmalate dehydratase small subunit: leuD.
* (2R,3S)-3-Isopropylmalate => 4-Methyl-2-oxopentanoate. (2R,3S)-3-Isopropylmalate + NAD+ <=> 4-Methyl-2-oxopentanoate + CO2 + NADH + H+ (R10052, EC 1.1.1.85). Catalysed by 3-isopropylmalate dehydrogenase: W7S_18335.
* L-Aspartate => L-Asparagine. ATP + L-Aspartate + L-Glutamine + H2O <=> AMP + Diphosphate + L-Asparagine + L-Glutamate (R00578, EC 6.3.5.4). Catalysed by asparagine synthase (glutamine-hydrolysing): W7S_10645, W7S_14020.
* L-Glutamate => L-Glutamine. ATP + L-Glutamate + Ammonia <=> ADP + Orthophosphate + L-Glutamine (R00253, EC 6.3.1.2). Catalysed by glutamine synthetase: W7S_10405, W7S_10535, W7S_12905, W7S_17740.
* L-Glutamine => L-Glutamate. 2 L-Glutamate + NADP+ <=> L-Glutamine + 2-Oxoglutarate + NADPH + H+ (R00114, EC 1.4.1.13). Catalysed by glutamate synthase (NADPH) large chain: W7S_00840; glutamate synthase (NADPH) small chain: gltD (W7S_00845).
* Glycine <=> L-Serine. 5,10-Methylenetetrahydrofolate + Glycine + H2O <=> Tetrahydrofolate + L-Serine (R00945, EC 2.1.2.1). Catalysed by glycine hydroxymethyltransferase: glyA (W7S_05480).
* L-Serine => Pyruvate. L-Serine <=> Pyruvate + Ammonia (R00220, EC 4.3.1.19). Catalysed by threonine dehydratase: W7S_15180.
* 2-Oxoglutarate <=> L-Glutamate. L-Alanine + 2-Oxoglutarate <=> Pyruvate + L-Glutamate (R00258, EC 2.6.1.2). Catalysed by alanine-synthesizing transaminase: W7S_23695.
* (S)-1-Pyrroline-5-carboxylate => L-Proline. L-Proline + NAD+ <=> (S)-1-Pyrroline-5-carboxylate + NADH + H+ (R01248, EC 1.5.1.2). Catalysed by pyrroline-5-carboxylate reductase: W7S_22855.
* O-Phospho-L-serine => L-Cysteine. O-Phospho-L-serine + Hydrogen sulfide <=> L-Cysteine + Orthophosphate (R07274, EC 2.5.1.47). Catalysed by cysteine synthase: W7S_01905, W7S_09535.
* L-Histidinol => L-Histidine. L-Histidinol + 2 NAD+ + H2O <=> L-Histidine + 2 NADH + 2 H+ (R01158, EC 1.1.1.23). Catalysed by histidinol dehydrogenase: hisD.
* L-Leucine <=> 4-Methyl-2-oxopentanoate. L-Leucine + 2-Oxoglutarate <=> 4-Methyl-2-oxopentanoate + L-Glutamate (R01090, EC 2.6.1.42). Catalysed by branched-chain amino acid aminotransferase: W7S_10600.

[Modules complete in this genome]
* Valine/isoleucine biosynthesis, pyruvate => valine / 2-oxobutanoate => isoleucine (M00019)
* Serine biosynthesis, glycerate-3P => serine (M00020)
* Cysteine biosynthesis, serine => cysteine (M00021)
* Histidine biosynthesis, PRPP => histidine (M00026)
* Ornithine biosynthesis, glutamate => ornithine (M00028)
* Cysteine biosynthesis, homocysteine + serine => cysteine (M00338)
* Citrate cycle, first carbon oxidation, oxaloacetate => 2-oxoglutarate (M00010)
* Glycolysis, core module involving three-carbon compounds (M00002)
* PRPP biosynthesis, ribose-5P => PRPP (M00005)
* Pentose phosphate pathway, non-oxidative phase, fructose-6P => ribose-5P (M00007)
* Proline biosynthesis, glutamate => proline (M00015)
* Lysine biosynthesis, succinyl-DAP pathway, aspartate => lysine (M00016)
* Methionine biosynthesis, aspartate => homoserine => methionine (M00017)
* Threonine biosynthesis, aspartate => homoserine => threonine (M00018)
* Isoleucine biosynthesis, threonine => 2-oxobutanoate => isoleucine (M00570)
* Leucine biosynthesis, 2-oxoisovalerate => 2-oxoisocaproate (M00432)
* Arginine biosynthesis, ornithine => arginine (M00844)
